One subsystem of AGORA2 Megasphaera nov ERR1022370, a genome-scale metabolic model of Megasphaera nov ERR1022370, version 2.01: 92 reactions and 11 genes.
Reactions are grouped by the subsystem they have in other AGORA2 strains.

1. 14-methyl-hexa-decanoyl-ACP[acyl-carrier-protein] transferase, EC 2.3.1.180
   14-methyl-hexa-decanoyl-ACP + Coenzyme A <=> acyl carrier protein + fa12coa,Anteiso-C17:0 CoA Anteisoheptadecanoyl-CoA  (cytoplasm)
   Genes: ERR1022370.contigs.RAST.CDS.772

2. 2-methylbutanoyl-CoA[acyl-carrier-protein] transferase, EC 2.3.1.180
   2-methylbutanoyl-CoA(4-) + acyl carrier protein <=> 2-methylbutanoyl-ACP,2-methylbutyryl-ACP + Coenzyme A  (cytoplasm)
   Genes: ERR1022370.contigs.RAST.CDS.772

3. 12-methyl-tetra-decanoyl-ACP[acyl-carrier-protein] transferase, EC 2.3.1.180
   12-methyl-tetra-decanoyl-ACP + Coenzyme A <=> acyl carrier protein + fa4coa,Anteiso-C15:0 CoA Anteisopentadecanoyl-CoA  (cytoplasm)
   Genes: ERR1022370.contigs.RAST.CDS.772

4. 2-methylpropionyl-CoA[acyl-carrier-protein] transferase, EC 2.3.1.180
   acyl carrier protein + isobutyryl-CoA(4-) <=> 2-methylpropionyl-ACP,isobutyryl-ACP + Coenzyme A  (cytoplasm)
   Genes: ERR1022370.contigs.RAST.CDS.772

5. 14-methyl-pentadecanoyl-ACP[acyl-carrier-protein] transferase, EC 2.3.1.180
   14-methyl-pentadecanoyl-ACP + Coenzyme A <=> acyl carrier protein + fa6coa,Iso-C16:0 CoA Isohexadecanoyl-CoA  (cytoplasm)
   Genes: ERR1022370.contigs.RAST.CDS.772

6. 15-methyl-hexa-decanoyl-ACP[acyl-carrier-protein] transferase, EC 2.3.1.180
   15-methyl-hexa-decanoyl-ACP + Coenzyme A <=> acyl carrier protein + fa11coa, Iso-C17:0 CoA Isoheptadecanoyl-CoA  (cytoplasm)
   Genes: ERR1022370.contigs.RAST.CDS.772

7. 13-methyl-tetra-decanoyl-ACP[acyl-carrier-protein] transferase, EC 2.3.1.180
   13-methyl-tetra-decanoyl-ACP + Coenzyme A <=> acyl carrier protein + fa3coa,Iso-C15:0 CoA Isopentadecanoyl-CoA  (cytoplasm)
   Genes: ERR1022370.contigs.RAST.CDS.772

8. 12-methyl-tridecanoyl-ACP[acyl-carrier-protein] transferase, EC 2.3.1.180
   12-methyl-tridecanoyl-ACP + Coenzyme A <=> acyl carrier protein + fa1coa,Iso-C14:0 CoA Isotetradecanoyl-CoA  (cytoplasm)
   Genes: ERR1022370.contigs.RAST.CDS.772

9. 3-methylbutanoyl-CoA[acyl-carrier-protein] transferase, EC 2.3.1.180
   acyl carrier protein + Isovaleryl-CoA <=> 3-methylbutanoyl-ACP,isovaleryl-ACP + Coenzyme A  (cytoplasm)
   Genes: ERR1022370.contigs.RAST.CDS.772

10. hexadecanoyl-ACP[acyl-carrier-protein] transferase, EC 2.3.1.180
   Coenzyme A + Palmitoyl-ACP (n-C16:0ACP) <=> acyl carrier protein + Palmitoyl-CoA (n-C16:0CoA)  (cytoplasm)
   Genes: ERR1022370.contigs.RAST.CDS.772

11. stearyl-ACP[acyl-carrier-protein] transferase, EC 2.3.1.180
   Coenzyme A + Octadecanoyl-ACP (n-C18:0ACP) <=> acyl carrier protein + Stearoyl-CoA (n-C18:0CoA)  (cytoplasm)
   Genes: ERR1022370.contigs.RAST.CDS.772

12. tetradecanoyl-ACP[acyl-carrier-protein] transferase, EC 2.3.1.180
   Coenzyme A + Myristoyl-ACP (n-C14:0ACP) <=> acyl carrier protein + Tetradecanoyl-CoA (n-C14:0CoA)  (cytoplasm)
   Genes: ERR1022370.contigs.RAST.CDS.772

13. myristoyl-1-acylglycerol-3-phosphate O-acyltransferase, EC 2.3.1.51
   1-tetradecanoyl-sn-glycerol 3-phosphate + Tetradecanoyl-CoA (n-C14:0CoA) => Coenzyme A + 1,2-ditetradecanoyl-sn-glycerol 3-phosphate  (cytoplasm)
   Genes: ERR1022370.contigs.RAST.CDS.818

14. CDP-diacylglycerol synthetase (n-C14:0), EC 2.7.7.41
   CTP + proton + 1,2-ditetradecanoyl-sn-glycerol 3-phosphate => CDP-1,2-ditetradecanoylglycerol + Diphosphate  (cytoplasm)
   Genes: ERR1022370.contigs.RAST.CDS.1553

15. Phosphatidylserine syntase (n-C14:0), EC 2.7.8.8
   CDP-1,2-ditetradecanoylglycerol + L-serine => CMP + proton + phosphatidylserine (ditetradecanoyl, n-C14:0)  (cytoplasm)
   Genes: ERR1022370.contigs.RAST.CDS.1289

16. Phosphatidylserine decarboxylase (n-C14:0), EC 4.1.1.65
   proton + phosphatidylserine (ditetradecanoyl, n-C14:0) => Carbon dioxide + phosphatidylethanolamine (ditetradecanoyl, n-C14:0)  (cytoplasm)
   Genes: ERR1022370.contigs.RAST.CDS.1288

17. stearoyl-1-acylglycerol-3-phosphate O-acyltransferase, EC 2.3.1.51
   1-octadecanoyl-sn-glycerol 3-phosphate + Stearoyl-CoA (n-C18:0CoA) => Coenzyme A + 1,2-dioctadecanoyl-sn-glycerol 3-phosphate  (cytoplasm)
   Genes: ERR1022370.contigs.RAST.CDS.818

18. cardiolipin hydrolase periplasm n C18 0
   proton + 1,2-dioctadecanoyl-sn-glycerol 3-phosphate + Phosphatidylglycerol (dioctadecanoyl, n-C18:0) => cardiolipin (tetraoctadecanoyl, n-C18:0) + Water  (cytoplasm)

19. stearoyl-cardiolipin synthase, EC 2.7.8.-
   2 Phosphatidylglycerol (dioctadecanoyl, n-C18:0) <=> cardiolipin (tetraoctadecanoyl, n-C18:0) + Glycerol  (cytoplasm)

20. anteisoheptadecanoyl-cardiolipin synthase, EC 2.7.8.-
   2 Phosphatidylglycerol (14-methyl-hexadecanoyl, anteiso-C17) <=> cardiolipin (14-methyl-hexadecanoyl, anteiso-C17) + Glycerol  (cytoplasm)

21. isoheptadecanoyl-cardiolipin synthase, EC 2.7.8.-
   2 Phosphatidylglycerol (15-methyl-hexadecanoyl, iso-C17) <=> cardiolipin (15-methyl-hexadecanoyl, iso-C17) + Glycerol  (cytoplasm)

22. Glycerol dehydrogenase, EC 1.1.1.6
   Glycerol + Nicotinamide adenine dinucleotide => glycerone + proton + Nicotinamide adenine dinucleotide - reduced  (cytoplasm)
   Genes: ERR1022370.contigs.RAST.CDS.287 or ERR1022370.contigs.RAST.CDS.2166

23. Glycerol Kinase, EC 2.7.1.30
   ATP + Glycerol => ADP + Glycerol 3-phosphate + proton  (cytoplasm)
   Genes: ERR1022370.contigs.RAST.CDS.342

24. glycerol-3-phosphate acyltransferase (C12:0), EC 2.3.1.15
   Dodecanoyl-ACP (n-C12:0ACP) + Glycerol 3-phosphate => 1-acyl-sn-glycerol 3-phosphate(2-) + acyl carrier protein  (cytoplasm)
   Genes: ERR1022370.contigs.RAST.CDS.815 and ERR1022370.contigs.RAST.CDS.774

25. 1-tetradecanoyl-sn-glycerol 3-phosphate O-acyltransferase (n-C12:0), EC 2.3.1.51
   1-acyl-sn-glycerol 3-phosphate(2-) + Dodecanoyl-ACP (n-C12:0ACP) => acyl carrier protein + 1,2-didodecanoyl-sn-glycerol 3-phosphate  (cytoplasm)
   Genes: ERR1022370.contigs.RAST.CDS.818

26. CDP-diacylglycerol synthetase (n-C12:0), EC 2.7.7.41
   CTP + proton + 1,2-didodecanoyl-sn-glycerol 3-phosphate => CDP-1,2-didodecanoylglycerol + Diphosphate  (cytoplasm)
   Genes: ERR1022370.contigs.RAST.CDS.1553

27. Phosphatidylserine syntase (n-C12:0), EC 2.7.8.8
   CDP-1,2-didodecanoylglycerol + L-serine => CMP + proton + phosphatidylserine (didodecanoyl, n-C12:0)  (cytoplasm)
   Genes: ERR1022370.contigs.RAST.CDS.1289

28. Phosphatidylserine decarboxylase (n-C12:0), EC 4.1.1.65
   proton + phosphatidylserine (didodecanoyl, n-C12:0) => Carbon dioxide + phosphatidylethanolamine (didodecanoyl, n-C12:0)  (cytoplasm)
   Genes: ERR1022370.contigs.RAST.CDS.1288

29. glycerol-3-phosphate acyltransferase (C14:0), EC 2.3.1.15
   Glycerol 3-phosphate + Myristoyl-ACP (n-C14:0ACP) => 1-tetradecanoyl-sn-glycerol 3-phosphate + acyl carrier protein  (cytoplasm)
   Genes: ERR1022370.contigs.RAST.CDS.815 and ERR1022370.contigs.RAST.CDS.774

30. 1-tetradecanoyl-sn-glycerol 3-phosphate O-acyltransferase (n-C14:0), EC 2.3.1.51
   1-tetradecanoyl-sn-glycerol 3-phosphate + Myristoyl-ACP (n-C14:0ACP) => acyl carrier protein + 1,2-ditetradecanoyl-sn-glycerol 3-phosphate  (cytoplasm)
   Genes: ERR1022370.contigs.RAST.CDS.818

31. glycerol-3-phosphate acyltransferase (C14:1), EC 2.3.1.15
   Glycerol 3-phosphate + cis-tetradec-7-enoyl-[acyl-carrier protein] (n-C14:1) => 1-tetradec-7-enoyl-sn-glycerol 3-phosphate + acyl carrier protein  (cytoplasm)
   Genes: ERR1022370.contigs.RAST.CDS.774 and ERR1022370.contigs.RAST.CDS.815

32. 1-tetradec-7-enoyl-sn-glycerol 3-phosphate O-acyltransferase (n-C14:1), EC 2.3.1.51
   1-tetradec-7-enoyl-sn-glycerol 3-phosphate + cis-tetradec-7-enoyl-[acyl-carrier protein] (n-C14:1) => acyl carrier protein + 1,2-ditetradec-7-enoyl-sn-glycerol 3-phosphate  (cytoplasm)
   Genes: ERR1022370.contigs.RAST.CDS.818

33. CDP-diacylglycerol synthetase (n-C14:1), EC 2.7.7.41
   CTP + proton + 1,2-ditetradec-7-enoyl-sn-glycerol 3-phosphate => CDP-1,2-ditetradec-7-enoylglycerol + Diphosphate  (cytoplasm)
   Genes: ERR1022370.contigs.RAST.CDS.1553

34. Phosphatidylserine syntase (n-C14:1), EC 2.7.8.8
   CDP-1,2-ditetradec-7-enoylglycerol + L-serine => CMP + proton + phosphatidylserine (ditetradec-7-enoyl, n-C14:1)  (cytoplasm)
   Genes: ERR1022370.contigs.RAST.CDS.1289

35. Phosphatidylserine decarboxylase (n-C14:1), EC 4.1.1.65
   proton + phosphatidylserine (ditetradec-7-enoyl, n-C14:1) => Carbon dioxide + phosphatidylethanolamine (ditetradec-7-enoyl, n-C14:1)  (cytoplasm)
   Genes: ERR1022370.contigs.RAST.CDS.1288

36. glycerol-3-phosphate acyltransferase (C16:0), EC 2.3.1.15
   Glycerol 3-phosphate + Palmitoyl-ACP (n-C16:0ACP) => 1-hexadecanoyl-sn-glycerol 3-phosphate + acyl carrier protein  (cytoplasm)
   Genes: ERR1022370.contigs.RAST.CDS.774 and ERR1022370.contigs.RAST.CDS.815

37. palmitoyl-1-acylglycerol-3-phosphate O-acyltransferase, EC 2.3.1.51
   1-hexadecanoyl-sn-glycerol 3-phosphate + Palmitoyl-CoA (n-C16:0CoA) => Coenzyme A + 1,2-dihexadecanoyl-sn-glycerol 3-phosphate  (cytoplasm)
   Genes: ERR1022370.contigs.RAST.CDS.818

38. CDP-diacylglycerol synthetase (n-C16:0), EC 2.7.7.41
   CTP + proton + 1,2-dihexadecanoyl-sn-glycerol 3-phosphate => CDP-1,2-dihexadecanoylglycerol + Diphosphate  (cytoplasm)
   Genes: ERR1022370.contigs.RAST.CDS.1553

39. Phosphatidylserine syntase (n-C16:0), EC 2.7.8.8
   CDP-1,2-dihexadecanoylglycerol + L-serine => CMP + proton + phosphatidylserine (dihexadecanoyl, n-C16:0)  (cytoplasm)
   Genes: ERR1022370.contigs.RAST.CDS.1289

40. Phosphatidylserine decarboxylase (n-C16:0), EC 4.1.1.65
   proton + phosphatidylserine (dihexadecanoyl, n-C16:0) => Carbon dioxide + phosphatidylethanolamine (dihexadecanoyl, n-C16:0)  (cytoplasm)
   Genes: ERR1022370.contigs.RAST.CDS.1288

41. 1-hexadecanoyl-sn-glycerol 3-phosphate O-acyltransferase (n-C16:0), EC 2.3.1.51
   1-hexadecanoyl-sn-glycerol 3-phosphate + Palmitoyl-ACP (n-C16:0ACP) => acyl carrier protein + 1,2-dihexadecanoyl-sn-glycerol 3-phosphate  (cytoplasm)
   Genes: ERR1022370.contigs.RAST.CDS.818

42. glycerol-3-phosphate acyltransferase (C16:1), EC 2.3.1.15
   Glycerol 3-phosphate + cis-hexadec-9-enoyl-[acyl-carrier protein] (n-C16:1) => 1-hexadec-9-enoyl-sn-glycerol 3-phosphate + acyl carrier protein  (cytoplasm)
   Genes: ERR1022370.contigs.RAST.CDS.815 and ERR1022370.contigs.RAST.CDS.774

43. 1-hexadec-7-enoyl-sn-glycerol 3-phosphate O-acyltransferase (n-C16:1), EC 2.3.1.51
   1-hexadec-9-enoyl-sn-glycerol 3-phosphate + cis-hexadec-9-enoyl-[acyl-carrier protein] (n-C16:1) => acyl carrier protein + 1,2-dihexadec-9-enoyl-sn-glycerol 3-phosphate  (cytoplasm)
   Genes: ERR1022370.contigs.RAST.CDS.818

44. CDP-diacylglycerol synthetase (n-C16:1), EC 2.7.7.41
   CTP + proton + 1,2-dihexadec-9-enoyl-sn-glycerol 3-phosphate => CDP-1,2-dihexadec-9-enoylglycerol + Diphosphate  (cytoplasm)
   Genes: ERR1022370.contigs.RAST.CDS.1553

45. Phosphatidylserine syntase (n-C16:1), EC 2.7.8.8
   CDP-1,2-dihexadec-9-enoylglycerol + L-serine => CMP + proton + phosphatidylserine (dihexadec-9-enoyl, n-C16:1)  (cytoplasm)
   Genes: ERR1022370.contigs.RAST.CDS.1289

46. Phosphatidylserine decarboxylase (n-C16:1), EC 4.1.1.65
   proton + phosphatidylserine (dihexadec-9-enoyl, n-C16:1) => Carbon dioxide + phosphatidylethanolamine (dihexadec-9enoyl, n-C16:1)  (cytoplasm)
   Genes: ERR1022370.contigs.RAST.CDS.1288

47. glycerol-3-phosphate acyltransferase (C18:0), EC 2.3.1.15
   Glycerol 3-phosphate + Octadecanoyl-ACP (n-C18:0ACP) => 1-octadecanoyl-sn-glycerol 3-phosphate + acyl carrier protein  (cytoplasm)
   Genes: ERR1022370.contigs.RAST.CDS.774 and ERR1022370.contigs.RAST.CDS.815

48. 1-octadecanoyl-sn-glycerol 3-phosphate O-acyltransferase (n-C18:0), EC 2.3.1.51
   1-octadecanoyl-sn-glycerol 3-phosphate + Octadecanoyl-ACP (n-C18:0ACP) => acyl carrier protein + 1,2-dioctadecanoyl-sn-glycerol 3-phosphate  (cytoplasm)
   Genes: ERR1022370.contigs.RAST.CDS.818

49. CDP-diacylglycerol synthetase (n-C18:0), EC 2.7.7.41
   CTP + proton + 1,2-dioctadecanoyl-sn-glycerol 3-phosphate => CDP-1,2-dioctadecanoylglycerol + Diphosphate  (cytoplasm)
   Genes: ERR1022370.contigs.RAST.CDS.1553

50. Phosphatidylserine syntase (n-C18:0), EC 2.7.8.8
   CDP-1,2-dioctadecanoylglycerol + L-serine => CMP + proton + phosphatidylserine (dioctadecanoyl, n-C18:0)  (cytoplasm)
   Genes: ERR1022370.contigs.RAST.CDS.1289

51. Phosphatidylserine decarboxylase (n-C18:0), EC 4.1.1.65
   proton + phosphatidylserine (dioctadecanoyl, n-C18:0) => Carbon dioxide + phosphatidylethanolamine (dioctadecanoyl, n-C18:0)  (cytoplasm)
   Genes: ERR1022370.contigs.RAST.CDS.1288

52. glycerol-3-phosphate acyltransferase (C18:1), EC 2.3.1.15
   Glycerol 3-phosphate + cis-octadec-11-enoyl-[acyl-carrier protein] (n-C18:1) => 1-octadec-11-enoyl-sn-glycerol 3-phosphate + acyl carrier protein  (cytoplasm)
   Genes: ERR1022370.contigs.RAST.CDS.815 and ERR1022370.contigs.RAST.CDS.774

53. 1-octadec-7-enoyl-sn-glycerol 3-phosphate O-acyltransferase (n-C18:1), EC 2.3.1.51
   1-octadec-11-enoyl-sn-glycerol 3-phosphate + cis-octadec-11-enoyl-[acyl-carrier protein] (n-C18:1) => acyl carrier protein + 1,2-dioctadec-11-enoyl-sn-glycerol 3-phosphate  (cytoplasm)
   Genes: ERR1022370.contigs.RAST.CDS.818

54. CDP-diacylglycerol synthetase (n-C18:1), EC 2.7.7.41
   CTP + proton + 1,2-dioctadec-11-enoyl-sn-glycerol 3-phosphate => CDP-1,2-dioctadec-11-enoylglycerol + Diphosphate  (cytoplasm)
   Genes: ERR1022370.contigs.RAST.CDS.1553

55. Phosphatidylserine syntase (n-C18:1), EC 2.7.8.8
   CDP-1,2-dioctadec-11-enoylglycerol + L-serine => CMP + proton + phosphatidylserine (dioctadec-11-enoyl, n-C18:1)  (cytoplasm)
   Genes: ERR1022370.contigs.RAST.CDS.1289

56. Phosphatidylserine decarboxylase (n-C18:1), EC 4.1.1.65
   proton + phosphatidylserine (dioctadec-11-enoyl, n-C18:1) => Carbon dioxide + phosphatidylethanolamine (dioctadec-11-enoyl, n-C18:1)  (cytoplasm)
   Genes: ERR1022370.contigs.RAST.CDS.1288

57. anteisopentadecanoyl-glycerol-3-phosphate O-acyltransferase, EC 2.3.1.15
   fa4coa,Anteiso-C15:0 CoA Anteisopentadecanoyl-CoA + Glycerol 3-phosphate + proton => 1-anteisopentadecanoyl-sn-glycerol 3-phosphate (12-methyl-tetradecanoyl, anteiso-C15) + Coenzyme A  (cytoplasm)
   Genes: ERR1022370.contigs.RAST.CDS.774 and ERR1022370.contigs.RAST.CDS.815

58. anteisopentadecanoyl-1-acylglycerol-3-phosphate O-acyltransferase, EC 2.3.1.51
   1-anteisopentadecanoyl-sn-glycerol 3-phosphate (12-methyl-tetradecanoyl, anteiso-C15) + fa4coa,Anteiso-C15:0 CoA Anteisopentadecanoyl-CoA => Coenzyme A + proton + 1,2-dianteisopentadecanoyl-sn-glycerol 3-phosphate (12-methyl-tetradecanoyl, anteiso-C15)  (cytoplasm)
   Genes: ERR1022370.contigs.RAST.CDS.818

59. anteisopentadecanoyl-phosphatidate cytidylyltransferase, EC 2.7.7.41
   CTP + proton + 1,2-dianteisopentadecanoyl-sn-glycerol 3-phosphate (12-methyl-tetradecanoyl, anteiso-C15) => CDP-1,2-dianteisopentadecanoylglycerol (12-methyl-tetradecanoyl, anteiso-C15) + Diphosphate  (cytoplasm)
   Genes: ERR1022370.contigs.RAST.CDS.1553

60. anteisopentadecanoyl-CDPdiacylglycerol-serine O-phosphatidyltransferase, EC 2.7.8.8
   CDP-1,2-dianteisopentadecanoylglycerol (12-methyl-tetradecanoyl, anteiso-C15) + L-serine => CMP + proton + Phosphatidylserine (12-methyl-tetradecanoyl, anteiso-C15)  (cytoplasm)
   Genes: ERR1022370.contigs.RAST.CDS.1289

61. anteisopentadecanoyl-phosphatidylserine decarboxylase, EC 4.1.1.65
   proton + Phosphatidylserine (12-methyl-tetradecanoyl, anteiso-C15) => Carbon dioxide + Phosphatidylethanolamine (12-methyl-tetradecanoyl, anteiso-C15)  (cytoplasm)
   Genes: ERR1022370.contigs.RAST.CDS.1288

62. anteisoheptadecanoyl-glycerol-3-phosphate O-acyltransferase, EC 2.3.1.15
   fa12coa,Anteiso-C17:0 CoA Anteisoheptadecanoyl-CoA + Glycerol 3-phosphate => 1-anteisoheptadecanoyl-sn-glycerol 3-phosphate (14-methyl-hexadecanoyl, anteiso-C17) + Coenzyme A  (cytoplasm)
   Genes: ERR1022370.contigs.RAST.CDS.774 and ERR1022370.contigs.RAST.CDS.815

63. anteisoheptadecanoyl-1-acylglycerol-3-phosphate O-acyltransferase, EC 2.3.1.51
   1-anteisoheptadecanoyl-sn-glycerol 3-phosphate (14-methyl-hexadecanoyl, anteiso-C17) + fa12coa,Anteiso-C17:0 CoA Anteisoheptadecanoyl-CoA => Coenzyme A + 1,2-dianteisoheptadecanoyl-sn-glycerol 3-phosphate (14-methyl-hexadecanoyl, anteiso-C17)  (cytoplasm)
   Genes: ERR1022370.contigs.RAST.CDS.818

64. anteisoheptadecanoyl-phosphatidate cytidylyltransferase, EC 2.7.7.41
   CTP + proton + 1,2-dianteisoheptadecanoyl-sn-glycerol 3-phosphate (14-methyl-hexadecanoyl, anteiso-C17) => CDP-1,2-dianteisoheptadecanoylglycerol (14-methyl-hexadecanoyl, anteiso-C17) + Diphosphate  (cytoplasm)
   Genes: ERR1022370.contigs.RAST.CDS.1553

65. anteisoheptadecanoyl-CDPdiacylglycerolsn-glycerol-3-phosphate 3-phosphatidyltransferase, EC 2.7.8.5
   CDP-1,2-dianteisoheptadecanoylglycerol (14-methyl-hexadecanoyl, anteiso-C17) + Glycerol 3-phosphate => CMP + proton + Phosphatidylglycerophosphate (14-methyl-hexadecanoyl, anteiso-C17)  (cytoplasm)

66. anteisoheptadecanoyl-Phosphatidylglycerophosphate phosphohydrolase, EC 3.1.3.27
   Water + Phosphatidylglycerophosphate (14-methyl-hexadecanoyl, anteiso-C17) => Phosphatidylglycerol (14-methyl-hexadecanoyl, anteiso-C17) + hydrogenphosphate  (cytoplasm)

67. anteisoheptadecanoyl-CDPdiacylglycerol-serine O-phosphatidyltransferase, EC 2.7.8.8
   CDP-1,2-dianteisoheptadecanoylglycerol (14-methyl-hexadecanoyl, anteiso-C17) + L-serine => CMP + proton + Phosphatidylserine (14-methyl-hexadecanoyl, anteiso-C17)  (cytoplasm)
   Genes: ERR1022370.contigs.RAST.CDS.1289

68. anteisoheptadecanoyl-phosphatidylserine decarboxylase, EC 4.1.1.65
   proton + Phosphatidylserine (14-methyl-hexadecanoyl, anteiso-C17) => Carbon dioxide + Phosphatidylethanolamine (14-methyl-hexadecanoyl, anteiso-C17)  (cytoplasm)
   Genes: ERR1022370.contigs.RAST.CDS.1288

69. isotetradecanoyl-glycerol-3-phosphate O-acyltransferase, EC 2.3.1.15
   Glycerol 3-phosphate + proton + fa1coa,Iso-C14:0 CoA Isotetradecanoyl-CoA => 1-isotetradecanoyl-sn-glycerol 3-phosphate (12-methyl-tridecanoyl, iso-C14) + Coenzyme A  (cytoplasm)
   Genes: ERR1022370.contigs.RAST.CDS.815 and ERR1022370.contigs.RAST.CDS.774

70. isotetradecanoyl-1-acylglycerol-3-phosphate O-acyltransferase, EC 2.3.1.51
   1-isotetradecanoyl-sn-glycerol 3-phosphate (12-methyl-tridecanoyl, iso-C14) + fa1coa,Iso-C14:0 CoA Isotetradecanoyl-CoA => Coenzyme A + proton + 1,2-diisotetradecanoyl-sn-glycerol 3-phosphate (12-methyl-tridecanoyl, iso-C14)  (cytoplasm)
   Genes: ERR1022370.contigs.RAST.CDS.818

71. isotetradecanoyl-phosphatidate cytidylyltransferase, EC 2.7.7.41
   CTP + proton + 1,2-diisotetradecanoyl-sn-glycerol 3-phosphate (12-methyl-tridecanoyl, iso-C14) => CDP-1,2-diisotetradecanoylglycerol (12-methyl-tridecanoyl, iso-C14) + Diphosphate  (cytoplasm)
   Genes: ERR1022370.contigs.RAST.CDS.1553

72. isotetradecanoyl-CDPdiacylglycerol-serine O-phosphatidyltransferase, EC 2.7.8.8
   CDP-1,2-diisotetradecanoylglycerol (12-methyl-tridecanoyl, iso-C14) + L-serine => CMP + proton + Phosphatidylserine (12-methyl-tridecanoyl, iso-C14)  (cytoplasm)
   Genes: ERR1022370.contigs.RAST.CDS.1289

73. isotetradecanoyl-phosphatidylserine decarboxylase, EC 4.1.1.65
   proton + Phosphatidylserine (12-methyl-tridecanoyl, iso-C14) => Carbon dioxide + Phosphatidylethanolamine (12-methyl-tridecanoyl, iso-C14)  (cytoplasm)
   Genes: ERR1022370.contigs.RAST.CDS.1288

74. isopentadecanoyl-glycerol-3-phosphate O-acyltransferase, EC 2.3.1.15
   Glycerol 3-phosphate + proton + fa3coa,Iso-C15:0 CoA Isopentadecanoyl-CoA => 1-isopentadecanoyl-sn-glycerol 3-phosphate (13-methyl-tetradecanoyl, iso-C15) + Coenzyme A  (cytoplasm)
   Genes: ERR1022370.contigs.RAST.CDS.774 and ERR1022370.contigs.RAST.CDS.815

75. isopentadecanoyl-1-acylglycerol-3-phosphate O-acyltransferase, EC 2.3.1.51
   1-isopentadecanoyl-sn-glycerol 3-phosphate (13-methyl-tetradecanoyl, iso-C15) + fa3coa,Iso-C15:0 CoA Isopentadecanoyl-CoA => Coenzyme A + proton + 1,2-diisopentadecanoyl-sn-glycerol 3-phosphate (13-methyl-tetradecanoyl, iso-C15)  (cytoplasm)
   Genes: ERR1022370.contigs.RAST.CDS.818

76. isopentadecanoyl-phosphatidate cytidylyltransferase, EC 2.7.7.41
   CTP + proton + 1,2-diisopentadecanoyl-sn-glycerol 3-phosphate (13-methyl-tetradecanoyl, iso-C15) => CDP-1,2-diisopentadecanoylglycerol (13-methyl-tetradecanoyl, iso-C15) + Diphosphate  (cytoplasm)
   Genes: ERR1022370.contigs.RAST.CDS.1553

77. isopentadecanoyl-CDPdiacylglycerol-serine O-phosphatidyltransferase, EC 2.7.8.8
   CDP-1,2-diisopentadecanoylglycerol (13-methyl-tetradecanoyl, iso-C15) + L-serine => CMP + proton + Phosphatidylserine (13-methyl-tetradecanoyl, iso-C15)  (cytoplasm)
   Genes: ERR1022370.contigs.RAST.CDS.1289

78. isopentadecanoyl-phosphatidylserine decarboxylase, EC 4.1.1.65
   proton + Phosphatidylserine (13-methyl-tetradecanoyl, iso-C15) => Carbon dioxide + Phosphatidylethanolamine (13-methyl-tetradecanoyl, iso-C15)  (cytoplasm)
   Genes: ERR1022370.contigs.RAST.CDS.1288

79. isohexadecanoyl-glycerol-3-phosphate O-acyltransferase, EC 2.3.1.15
   Glycerol 3-phosphate + proton + fa6coa,Iso-C16:0 CoA Isohexadecanoyl-CoA => 1-isohexadecanoyl-sn-glycerol 3-phosphate (14-methyl-pentadecanoyl, iso-C16) + Coenzyme A  (cytoplasm)
   Genes: ERR1022370.contigs.RAST.CDS.815 and ERR1022370.contigs.RAST.CDS.774

80. isohexadecanoyl-1-acylglycerol-3-phosphate O-acyltransferase, EC 2.3.1.51
   1-isohexadecanoyl-sn-glycerol 3-phosphate (14-methyl-pentadecanoyl, iso-C16) + fa6coa,Iso-C16:0 CoA Isohexadecanoyl-CoA => Coenzyme A + proton + 1,2-diisohexadecanoyl-sn-glycerol 3-phosphate (14-methyl-pentadecanoyl, iso-C16)  (cytoplasm)
   Genes: ERR1022370.contigs.RAST.CDS.818

81. isohexadecanoyl-phosphatidate cytidylyltransferase, EC 2.7.7.41
   CTP + proton + 1,2-diisohexadecanoyl-sn-glycerol 3-phosphate (14-methyl-pentadecanoyl, iso-C16) => CDP-1,2-diisohexadecanoylglycerol (14-methyl-pentadecanoyl, iso-C16) + Diphosphate  (cytoplasm)
   Genes: ERR1022370.contigs.RAST.CDS.1553

82. isohexadecanoyl-CDPdiacylglycerol-serine O-phosphatidyltransferase, EC 2.7.8.8
   CDP-1,2-diisohexadecanoylglycerol (14-methyl-pentadecanoyl, iso-C16) + L-serine => CMP + proton + Phosphatidylserine (14-methyl-pentadecanoyl, iso-C16)  (cytoplasm)
   Genes: ERR1022370.contigs.RAST.CDS.1289

83. isohexadecanoyl-phosphatidylserine decarboxylase, EC 4.1.1.65
   proton + Phosphatidylserine (14-methyl-pentadecanoyl, iso-C16) => Carbon dioxide + Phosphatidylethanolamine (14-methyl-pentadecanoyl, iso-C16)  (cytoplasm)
   Genes: ERR1022370.contigs.RAST.CDS.1288

84. isoheptadecanoyl-glycerol-3-phosphate O-acyltransferase, EC 2.3.1.15
   Glycerol 3-phosphate + fa11coa, Iso-C17:0 CoA Isoheptadecanoyl-CoA => 1-isoheptadecanoyl-sn-glycerol 3-phosphate (15-methyl-hexadecanoyl, iso-C17) + Coenzyme A  (cytoplasm)
   Genes: ERR1022370.contigs.RAST.CDS.815 and ERR1022370.contigs.RAST.CDS.774

85. isoheptadecanoyl-1-acylglycerol-3-phosphate O-acyltransferase, EC 2.3.1.51
   1-isoheptadecanoyl-sn-glycerol 3-phosphate (15-methyl-hexadecanoyl, iso-C17) + fa11coa, Iso-C17:0 CoA Isoheptadecanoyl-CoA => Coenzyme A + 1,2-diisoheptadecanoyl-sn-glycerol 3-phosphate (15-methyl-hexadecanoyl, iso-C17)  (cytoplasm)
   Genes: ERR1022370.contigs.RAST.CDS.818

86. isoheptadecanoyl-phosphatidate cytidylyltransferase, EC 2.7.7.41
   CTP + proton + 1,2-diisoheptadecanoyl-sn-glycerol 3-phosphate (15-methyl-hexadecanoyl, iso-C17) => CDP-1,2-diisoheptadecanoylglycerol (15-methyl-hexadecanoyl, iso-C17) + Diphosphate  (cytoplasm)
   Genes: ERR1022370.contigs.RAST.CDS.1553

87. isoheptadecanoyl-CDPdiacylglycerolsn-glycerol-3-phosphate 3-phosphatidyltransferase, EC 2.7.8.5
   CDP-1,2-diisoheptadecanoylglycerol (15-methyl-hexadecanoyl, iso-C17) + Glycerol 3-phosphate => CMP + proton + Phosphatidylglycerophosphate (15-methyl-hexadecanoyl, iso-C17)  (cytoplasm)

88. isoheptadecanoyl-Phosphatidylglycerophosphate phosphohydrolase, EC 3.1.3.27
   Water + Phosphatidylglycerophosphate (15-methyl-hexadecanoyl, iso-C17) => Phosphatidylglycerol (15-methyl-hexadecanoyl, iso-C17) + hydrogenphosphate  (cytoplasm)

89. isoheptadecanoyl-CDPdiacylglycerol-serine O-phosphatidyltransferase, EC 2.7.8.8
   CDP-1,2-diisoheptadecanoylglycerol (15-methyl-hexadecanoyl, iso-C17) + L-serine => CMP + proton + Phosphatidylserine (15-methyl-hexadecanoyl, iso-C17)  (cytoplasm)
   Genes: ERR1022370.contigs.RAST.CDS.1289

90. isoheptadecanoyl-phosphatidylserine decarboxylase, EC 4.1.1.65
   proton + Phosphatidylserine (15-methyl-hexadecanoyl, iso-C17) => Carbon dioxide + Phosphatidylethanolamine (15-methyl-hexadecanoyl, iso-C17)  (cytoplasm)
   Genes: ERR1022370.contigs.RAST.CDS.1288

91. Glycerol-3-Phosphate Dehydrogenase (NAD), EC 1.1.1.94
   Glycerol 3-phosphate + Nicotinamide adenine dinucleotide <=> Dihydroxyacetone phosphate + proton + Nicotinamide adenine dinucleotide - reduced  (cytoplasm)
   Genes: ERR1022370.contigs.RAST.CDS.1038

92. glycerol-3-phosphate dehydrogenase (NADP), EC 1.1.1.94
   Glycerol 3-phosphate + Nicotinamide adenine dinucleotide phosphate => Dihydroxyacetone phosphate + proton + Nicotinamide adenine dinucleotide phosphate - reduced  (cytoplasm)
   Genes: ERR1022370.contigs.RAST.CDS.1038

Genes: ERR1022370.contigs.RAST.CDS.772, ERR1022370.contigs.RAST.CDS.818, ERR1022370.contigs.RAST.CDS.1553, ERR1022370.contigs.RAST.CDS.815, ERR1022370.contigs.RAST.CDS.774, ERR1022370.contigs.RAST.CDS.1038, ERR1022370.contigs.RAST.CDS.287, ERR1022370.contigs.RAST.CDS.2166, ERR1022370.contigs.RAST.CDS.342, ERR1022370.contigs.RAST.CDS.1288, ERR1022370.contigs.RAST.CDS.1289

Subsystem: Glycerophospholipid metabolism